A KEGG organism pathway
Organism: Orrella dioscoreae (Prokaryotes > Bacteria > Betaproteobacteria > Orrella) (part 3 of 3)
Derived from the reference map by orthology, which does not show that the pathway is active here.

Further reactions:
  Phosphatidate <=> CDP-diacylglycerol. CTP + Phosphatidate <=> Diphosphate + CDP-diacylglycerol (R01799, EC 2.7.7.41). Catalysed by phosphatidate cytidylyltransferase: ODI_R2192.
  Phosphatidylcholine <=> 1,2-Diacyl-sn-glycerol. Phosphatidylcholine + H2O <=> 1,2-Diacyl-sn-glycerol + Choline phosphate (R01312, EC 3.1.4.3). Catalysed by phospholipase C: ODI_R4164.
  1,2-Diacyl-sn-glycerol <=> Phosphatidate. ATP + 1,2-Diacyl-sn-glycerol <=> ADP + Phosphatidate (R02240, EC 2.7.1.107). Catalysed by diacylglycerol kinase (ATP): ODI_R3653.
  Phosphatidylcholine <=> (9Z,12Z,15Z)-Octadecatrienoic acid. Phosphatidylcholine + H2O <=> 2-Acyl-sn-glycero-3-phosphocholine + (9Z,12Z,15Z)-Octadecatrienoic acid (R07860, EC 3.1.1.32). Catalysed by cGAMP-activated phospholipase: ODI_R1280.
  Phosphatidylethanolamine <=> 1,2-Diacyl-sn-glycerol. Phosphatidylethanolamine + H2O <=> 1,2-Diacyl-sn-glycerol + Ethanolamine phosphate (R02052, EC 3.1.4.3). Catalysed by phospholipase C: ODI_R4164.
  Phosphatidylethanolamine <=> Phosphatidyl-N-methylethanolamine. S-Adenosyl-L-methionine + Phosphatidylethanolamine <=> S-Adenosyl-L-homocysteine + Phosphatidyl-N-methylethanolamine (R02056, EC 2.1.1.17). Catalysed by phosphatidylethanolamine/phosphatidyl-N-methylethanolamine N-methyltransferase: ODI_R3814.
  Phosphatidyl-N-methylethanolamine <=> Phosphatidyl-N-dimethylethanolamine. S-Adenosyl-L-methionine + Phosphatidyl-N-methylethanolamine <=> S-Adenosyl-L-homocysteine + Phosphatidyl-N-dimethylethanolamine (R03424, EC 2.1.1.71). Catalysed by phosphatidylethanolamine/phosphatidyl-N-methylethanolamine N-methyltransferase: ODI_R3814.
  Phosphatidyl-N-dimethylethanolamine <=> Phosphatidylcholine. S-Adenosyl-L-methionine + Phosphatidyl-N-dimethylethanolamine <=> S-Adenosyl-L-homocysteine + Phosphatidylcholine (R01320, EC 2.1.1.71). Catalysed by phosphatidylethanolamine/phosphatidyl-N-methylethanolamine N-methyltransferase: ODI_R3814.
  ADP <=> ATP. ATP + NDP <=> ADP + Nucleoside triphosphate (R00331, EC 2.7.4.6). Catalysed by nucleoside-diphosphate kinase: ODI_R1947.
  L-Glutamate 5-semialdehyde <=> L-Glutamyl 5-phosphate. L-Glutamate 5-semialdehyde + Orthophosphate + NADP+ <=> L-Glutamyl 5-phosphate + NADPH + H+ (R03313, EC 1.2.1.41). Catalysed by glutamate-5-semialdehyde dehydrogenase: ODI_R2837.
  N-Acetyl-L-glutamate 5-semialdehyde <=> N-Acetyl-L-glutamate 5-phosphate. N-Acetyl-L-glutamate 5-semialdehyde + Orthophosphate + NADP+ <=> N-Acetyl-L-glutamate 5-phosphate + NADPH + H+ (R03443, EC 1.2.1.38). Catalysed by N-acetyl-gamma-glutamyl-phosphate reductase: ODI_R0708, ODI_R3512.
  S-Adenosylmethioninamine + Putrescine <=> Spermidine. S-Adenosylmethioninamine + Putrescine <=> 5'-Methylthioadenosine + Spermidine (R01920, EC 2.5.1.16). Catalysed by spermidine synthase: ODI_R0484, ODI_R0745.
  sn-Glycerol 3-phosphate <=> Glycerone phosphate. sn-Glycerol 3-phosphate + NAD+ <=> Glycerone phosphate + NADH + H+ (R00842, EC 1.1.1.94). Catalysed by glycerol-3-phosphate dehydrogenase (NAD(P)+): ODI_R0464.
  sn-Glycerol 3-phosphate <=> Glycerone phosphate. sn-Glycerol 3-phosphate + NADP+ <=> Glycerone phosphate + NADPH + H+ (R00844, EC 1.1.1.94). Catalysed by glycerol-3-phosphate dehydrogenase (NAD(P)+): ODI_R0464.
  sn-Glycerol 3-phosphate <=> Glycerone phosphate. sn-Glycerol 3-phosphate + FAD <=> Glycerone phosphate + FADH2 (R00848, EC 1.1.5.3). Catalysed by glycerol-3-phosphate dehydrogenase: ODI_R3666.
  sn-Glycerol 3-phosphate <=> 1-Acyl-sn-glycerol 3-phosphate. Acyl phosphate + sn-Glycerol 3-phosphate <=> 1-Acyl-sn-glycerol 3-phosphate + Orthophosphate (R12241, EC 2.3.1.275). Catalysed by acyl phosphate:glycerol-3-phosphate acyltransferase: ODI_R2081.
  D-Ribulose 5-phosphate <=> D-Xylulose 5-phosphate (R01529, EC 5.1.3.1). Catalysed by ribulose-phosphate 3-epimerase: ODI_R4226.
  2-Polyprenyl-6-methoxyphenol <=> 2-Polyprenyl-6-methoxy-1,4-benzoquinone. 2-Polyprenyl-6-methoxyphenol + Oxygen <=> 2-Polyprenyl-6-methoxy-1,4-benzoquinone + H2O (R08773, EC 1.14.13.-). Catalysed by 2-octaprenyl-6-methoxyphenol hydroxylase: ODI_R1063.
  2-Polyprenyl-6-methoxy-1,4-benzoquinone <=> 2-Polyprenyl-3-methyl-6-methoxy-1,4-benzoquinone. 2-Polyprenyl-6-methoxy-1,4-benzoquinone + S-Adenosyl-L-methionine <=> 2-Polyprenyl-3-methyl-6-methoxy-1,4-benzoquinone + S-Adenosyl-L-homocysteine (R08774). Catalysed by demethylmenaquinone methyltransferase / 2-methoxy-6-polyprenyl-1,4-benzoquinol methylase: ODI_R0558.
  2-Polyprenyl-3-methyl-6-methoxy-1,4-benzoquinone <=> 2-Polyprenyl-3-methyl-5-hydroxy-6-methoxy-1,4-benzoquinone. 2-Polyprenyl-3-methyl-6-methoxy-1,4-benzoquinone + Reduced acceptor + Oxygen <=> 2-Polyprenyl-3-methyl-5-hydroxy-6-methoxy-1,4-benzoquinone + Acceptor + H2O (R08775, EC 1.14.13.-). Catalysed by 3-demethoxyubiquinol 3-hydroxylase: ODI_R3772.
  D-Fructose 1,6-bisphosphate <=> Glycerone phosphate + D-Glyceraldehyde 3-phosphate (R01068, EC 4.1.2.13). Catalysed by fructose-bisphosphate aldolase, class II: ODI_R3294.
  D-Glyceraldehyde 3-phosphate <=> Glycerone phosphate (R01015, EC 5.3.1.1). Catalysed by triosephosphate isomerase (TIM): ODI_R1257.
  D-Glyceraldehyde 3-phosphate <=> 3-Phospho-D-glyceroyl phosphate. D-Glyceraldehyde 3-phosphate + Orthophosphate + NAD+ <=> 3-Phospho-D-glyceroyl phosphate + NADH + H+ (R01061, EC 1.2.1.12). Catalysed by glyceraldehyde 3-phosphate dehydrogenase (phosphorylating): ODI_R3309.
  D-Glyceraldehyde 3-phosphate + D-Fructose 6-phosphate <=> D-Erythrose 4-phosphate + D-Xylulose 5-phosphate. D-Fructose 6-phosphate + D-Glyceraldehyde 3-phosphate <=> D-Erythrose 4-phosphate + D-Xylulose 5-phosphate (R01067, EC 2.2.1.1). Catalysed by transketolase: ODI_R2986, ODI_R2987, ODI_R3310.
  D-Glyceraldehyde 3-phosphate + Sedoheptulose 7-phosphate <=> D-Xylulose 5-phosphate + D-Ribose 5-phosphate. Sedoheptulose 7-phosphate + D-Glyceraldehyde 3-phosphate <=> D-Ribose 5-phosphate + D-Xylulose 5-phosphate (R01641, EC 2.2.1.1). Catalysed by transketolase: ODI_R2986, ODI_R2987, ODI_R3310.
  D-Ribose 5-phosphate <=> 5-Phospho-alpha-D-ribose 1-diphosphate. ATP + D-Ribose 5-phosphate <=> AMP + 5-Phospho-alpha-D-ribose 1-diphosphate (R01049, EC 2.7.6.1). Catalysed by ribose-phosphate pyrophosphokinase: ODI_R3744.
  D-Ribose 5-phosphate <=> D-Ribulose 5-phosphate (R01056, EC 5.3.1.6). Catalysed by ribose 5-phosphate isomerase A: ODI_R1622.
  D-Glyceraldehyde 3-phosphate + Sedoheptulose 7-phosphate <=> D-Erythrose 4-phosphate + D-Fructose 6-phosphate. Sedoheptulose 7-phosphate + D-Glyceraldehyde 3-phosphate <=> D-Erythrose 4-phosphate + D-Fructose 6-phosphate (R08575, EC 2.2.1.2). Catalysed by transaldolase: ODI_R3212.
  D-Fructose 6-phosphate <=> D-Fructose 1,6-bisphosphate. D-Fructose 1,6-bisphosphate + H2O <=> D-Fructose 6-phosphate + Orthophosphate (R00762, EC 3.1.3.11). Catalysed by fructose-1,6-bisphosphatase I: ODI_R1678.
  L-2-Aminoadipate <=> 2-Oxoadipate. L-2-Aminoadipate + 2-Oxoglutarate <=> 2-Oxoadipate + L-Glutamate (R01939, EC 2.6.1.39). Catalysed by 2-aminoadipate transaminase: ODI_R4350.
  2-Oxoadipate <=> Glutaryl-CoA. 2-Oxoadipate + CoA + NAD+ <=> Glutaryl-CoA + CO2 + NADH + H+ (R01933, EC 1.2.1.-). Catalysed by dihydrolipoyl dehydrogenase: ODI_R2423, ODI_R2433, ODI_R2874; 2-oxoglutarate dehydrogenase E2 component (dihydrolipoamide succinyltransferase): ODI_R2875.
  Glutaryl-CoA <=> Crotonoyl-CoA. Glutaryl-CoA + Electron-transferring flavoprotein <=> Crotonoyl-CoA + Reduced electron-transferring flavoprotein + CO2 (R02488, EC 1.3.8.6). Catalysed by glutaryl-CoA dehydrogenase: ODI_R1870.
  Indole <=> L-Tryptophan. L-Serine + Indole <=> L-Tryptophan + H2O (R00674, EC 4.2.1.20). Catalysed by tryptophan synthase alpha chain: ODI_R1407, ODI_R1460; tryptophan synthase beta chain: ODI_R1406, ODI_R1461.
  Shikimate <=> 3-Dehydroshikimate. Shikimate + PQQ <=> 3-Dehydroshikimate + PQQH2 (R02415, EC 1.1.5.8). Catalysed by quinate dehydrogenase (quinone): ODI_R0482, ODI_R4076.
  L-Arginine <=> Urea + L-Ornithine. L-Arginine + H2O <=> L-Ornithine + Urea (R00551, EC 3.5.3.1). Catalysed by arginase: ODI_R4082.
  Urea <=> Urea-1-carboxylate. ATP + Urea + HCO3- <=> ADP + Orthophosphate + Urea-1-carboxylate (R00774, EC 6.3.4.6). Catalysed by urea/guanidine carboxylase: ODI_R0883.
  Urea-1-carboxylate <=> CO2. Urea-1-carboxylate + H2O <=> 2 CO2 + 2 Ammonia (R00005, EC 3.5.1.54). Catalysed by allophanate hydrolase: ODI_R0885.
  L-Arginine <=> Agmatine. L-Arginine <=> Agmatine + CO2 (R00566, EC 4.1.1.19). Catalysed by arginine decarboxylase: ODI_R3796.
  Propanoyl-CoA <=> (S)-Methylmalonyl-CoA. ATP + Propanoyl-CoA + HCO3- <=> ADP + Orthophosphate + (S)-Methylmalonyl-CoA (R01859, EC 6.4.1.3). Catalysed by acetyl-CoA/propionyl-CoA/long-chain acyl-CoA carboxylase, biotin carboxylase, biotin carboxyl carrier protein: ODI_R3843.
  Prephenate <=> 3-(4-Hydroxyphenyl)pyruvate. Prephenate + NAD+ <=> 3-(4-Hydroxyphenyl)pyruvate + CO2 + NADH + H+ (R01728, EC 1.3.1.12). Catalysed by prephenate dehydrogenase: ODI_R1520.
  Isocitrate <=> Oxalosuccinate. Isocitrate + NADP+ <=> Oxalosuccinate + NADPH + H+ (R01899, EC 1.1.1.42). Catalysed by isocitrate dehydrogenase: ODI_R1136, ODI_R1143.
  Oxalosuccinate <=> 2-Oxoglutarate. Oxalosuccinate <=> 2-Oxoglutarate + CO2 (R00268, EC 1.1.1.42). Catalysed by isocitrate dehydrogenase: ODI_R1136, ODI_R1143.
  (S)-Malate <=> Oxaloacetate. (S)-Malate + Quinone <=> Oxaloacetate + Hydroquinone (R00361, EC 1.1.5.4). Catalysed by malate dehydrogenase (quinone): ODI_R2062.
  (S)-Malate <=> Fumarate. (S)-Malate <=> Fumarate + H2O (R01082, EC 4.2.1.2). Catalysed by fumarate hydratase, class I: ODI_R1050, ODI_R3474; fumarate hydratase, class II: ODI_R3237.
  D-Glucose 1-phosphate <=> alpha-D-Glucose 6-phosphate (R00959, EC 5.4.2.2). Catalysed by phosphomannomutase / phosphoglucomutase: ODI_R3762.
  alpha-D-Glucose 6-phosphate <=> beta-D-Glucose 6-phosphate (R02739, EC 5.1.3.15, 5.3.1.9). Catalysed by glucose-6-phosphate 1-epimerase: ODI_R2491; glucose-6-phosphate isomerase: ODI_R3763.
  alpha-D-Glucose 6-phosphate <=> beta-D-Fructose 6-phosphate (R02740, EC 5.3.1.9). Catalysed by glucose-6-phosphate isomerase: ODI_R3763.
  alpha-D-Glucose 6-phosphate <=> D-Fructose 6-phosphate (R13199, EC 5.3.1.9). Catalysed by glucose-6-phosphate isomerase: ODI_R3763.
  D-Glucose 1-phosphate <=> D-Glucose 6-phosphate (R08639, EC 5.4.2.2). Catalysed by phosphomannomutase / phosphoglucomutase: ODI_R3762.
  D-Glucono-1,5-lactone <=> D-Gluconic acid. D-Glucono-1,5-lactone + H2O <=> D-Gluconic acid (R01519, EC 3.1.1.17). Catalysed by gluconolactonase: ODI_R0344, ODI_R4399.
  D-Gluconic acid <=> 6-Phospho-D-gluconate. ATP + D-Gluconic acid <=> ADP + 6-Phospho-D-gluconate (R01737, EC 2.7.1.12). Catalysed by gluconokinase: ODI_R2295.
  D-Glucose <=> D-Glucono-1,5-lactone. D-Glucose + Ubiquinone <=> D-Glucono-1,5-lactone + Ubiquinol (R06620, EC 1.1.5.2). Catalysed by quinoprotein glucose dehydrogenase: ODI_R0130.
  D-Glucose 6-phosphate <=> D-Fructose 6-phosphate (R00771, EC 5.3.1.9). Catalysed by glucose-6-phosphate isomerase: ODI_R3763.
  1D-myo-Inositol 3-phosphate <=> myo-Inositol. 1D-myo-Inositol 3-phosphate + H2O <=> myo-Inositol + Orthophosphate (R01187, EC 3.1.3.25). Catalysed by myo-inositol-1(or 4)-monophosphatase: ODI_R0966, ODI_R3062.
  Starch <=> D-Glucose 1-phosphate. Starch + Orthophosphate <=> Amylose + D-Glucose 1-phosphate (R02111, EC 2.4.1.1). Catalysed by 4-alpha-glucanotransferase: ODI_R0748.
  L-Homoserine <=> O-Succinyl-L-homoserine. Succinyl-CoA + L-Homoserine <=> CoA + O-Succinyl-L-homoserine (R01777, EC 2.3.1.46). Catalysed by homoserine O-acetyltransferase/O-succinyltransferase: ODI_R4078.
  Succinate <=> Succinyl-CoA. ATP + Succinate + CoA <=> ADP + Orthophosphate + Succinyl-CoA (R00405, EC 6.2.1.5). Catalysed by succinyl-CoA synthetase alpha subunit: ODI_R2004; succinyl-CoA synthetase beta subunit: ODI_R2003.
  Succinate <=> Fumarate. Quinone + Succinate <=> Hydroquinone + Fumarate (R02164, EC 1.3.5.1). Catalysed by succinate dehydrogenase flavoprotein subunit: ODI_R2882; succinate dehydrogenase iron-sulfur subunit: ODI_R2881; succinate dehydrogenase cytochrome b subunit: ODI_R2884; succinate dehydrogenase membrane anchor subunit: ODI_R2883.
  Succinate <=> Succinyl-CoA. Succinyl-CoA + Acetate <=> Acetyl-CoA + Succinate (R10343, EC 2.8.3.18). Catalysed by succinyl-CoA:acetate CoA-transferase: ODI_R1777.
  L-Threonine <=> Glycine. L-Threonine <=> Glycine + Acetaldehyde (R00751, EC 4.1.2.48). Catalysed by threonine aldolase: ODI_R0102.
  L-Threonine <=> 2-Oxobutanoate. L-Threonine <=> 2-Oxobutanoate + Ammonia (R00996, EC 4.3.1.19). Catalysed by threonine dehydratase: ODI_R0519, ODI_R1199.
  Penicillin <=> 6-Aminopenicillanate. Penicillin + H2O <=> Carboxylate + 6-Aminopenicillanate (R02170, EC 3.5.1.11). Catalysed by penicillin G amidase: ODI_R0974.
  Fe-coproporphyrin III <=> Coproporphyrin III. Fe-coproporphyrin III + 2 H+ <=> Coproporphyrin III + Fe2+ (R11329, EC 4.99.1.9). Catalysed by protoporphyrin/coproporphyrin ferrochelatase: ODI_R1124.
  Aminofructose 6-phosphate <=> Iminoerythrose 4-phosphate. Aminofructose 6-phosphate + D-Ribose 5-phosphate <=> Iminoerythrose 4-phosphate + Sedoheptulose 7-phosphate (R06590, EC 2.2.1.1). Catalysed by transketolase: ODI_R2986, ODI_R2987, ODI_R3310.
  AMP <=> ADP. ATP + AMP <=> 2 ADP (R00127, EC 2.7.4.3). Catalysed by adenylate kinase: ODI_R1757.
  IMP <=> 1-(5'-Phosphoribosyl)-5-formamido-4-imidazolecarboxamide. IMP + H2O <=> 1-(5'-Phosphoribosyl)-5-formamido-4-imidazolecarboxamide (R01127, EC 3.5.4.10). Catalysed by phosphoribosylaminoimidazolecarboxamide formyltransferase / IMP cyclohydrolase: ODI_R1060.
  IMP <=> Xanthosine 5'-phosphate. IMP + NAD+ + H2O <=> Xanthosine 5'-phosphate + NADH + H+ (R01130, EC 1.1.1.205). Catalysed by IMP dehydrogenase: ODI_R2746.
  Xanthosine 5'-phosphate <=> Xanthosine. Xanthosine 5'-phosphate + H2O <=> Xanthosine + Orthophosphate (R02719, EC 3.1.3.5). Catalysed by 5'-nucleotidase: ODI_R2205; 5'/3'-nucleotidase: ODI_R2082; 5'-nucleotidase / UDP-sugar diphosphatase: ODI_R0363.
  L-Asparagine <=> L-Aspartate. L-Asparagine + H2O <=> L-Aspartate + Ammonia (R00485, EC 3.5.1.1). Catalysed by L-asparaginase: ODI_R0144.
  Sulfate <=> Adenylyl sulfate. ATP + Sulfate <=> Diphosphate + Adenylyl sulfate (R00529, EC 2.7.7.4). Catalysed by sulfate adenylyltransferase subunit 1: ODI_R1543; sulfate adenylyltransferase subunit 2: ODI_R1542.
  L-Asparagine <=> L-Aspartate. ATP + L-Aspartate + L-Glutamine + H2O <=> AMP + Diphosphate + L-Asparagine + L-Glutamate (R00578, EC 6.3.5.4). Catalysed by asparagine synthase (glutamine-hydrolysing): ODI_R3766.
  N-Acetylornithine <=> L-Ornithine. N-Acetylornithine + H2O <=> Acetate + L-Ornithine (R00669, EC 3.5.1.16). Catalysed by acetylornithine deacetylase: ODI_R0666, ODI_R0972.
  (S)-Lactate <=> Pyruvate. (S)-Lactate + NAD+ <=> Pyruvate + NADH + H+ (R00703, EC 1.1.1.27). Catalysed by L-lactate dehydrogenase: ODI_R0485.
  Ethanol <=> Acetaldehyde. Ethanol + NAD+ <=> Acetaldehyde + NADH + H+ (R00754, EC 1.1.1.1). Catalysed by S-(hydroxymethyl)glutathione dehydrogenase / alcohol dehydrogenase: ODI_R3570.
  5-Phosphoribosylamine <=> 5-Phospho-alpha-D-ribose 1-diphosphate. 5-Phosphoribosylamine + Diphosphate + L-Glutamate <=> L-Glutamine + 5-Phospho-alpha-D-ribose 1-diphosphate + H2O (R01072, EC 2.4.2.14). Catalysed by amidophosphoribosyltransferase: ODI_R2182.
  L-Leucine <=> 4-Methyl-2-oxopentanoate. L-Leucine + 2-Oxoglutarate <=> 4-Methyl-2-oxopentanoate + L-Glutamate (R01090, EC 2.6.1.42). Catalysed by branched-chain amino acid aminotransferase: ODI_R3514.
  Butanoyl-CoA <=> Crotonoyl-CoA. Butanoyl-CoA + FAD <=> FADH2 + Crotonoyl-CoA (R01175, EC 1.3.8.7). Catalysed by acyl-CoA dehydrogenase: ODI_R1508.
  alpha-D-Glucose <=> beta-D-Glucose (R01602, EC 5.1.3.3). Catalysed by aldose 1-epimerase: ODI_R0822.
  Apo-[acyl-carrier protein] <=> Acyl-carrier protein. CoA + Apo-[acyl-carrier protein] <=> Adenosine 3',5'-bisphosphate + Acyl-carrier protein (R01625, EC 2.7.8.7). Catalysed by holo-[acyl-carrier protein] synthase: ODI_R2444, ODI_R2795.
  (S)-3-Hydroxybutanoyl-CoA <=> Acetoacetyl-CoA. (S)-3-Hydroxybutanoyl-CoA + NAD+ <=> Acetoacetyl-CoA + NADH + H+ (R01975, EC 1.1.1.35). Catalysed by 3-hydroxyacyl-CoA dehydrogenase / enoyl-CoA hydratase / 3-hydroxybutyryl-CoA epimerase: ODI_R2940.
  N-Acetylornithine <=> N-Acetyl-L-glutamate 5-semialdehyde. N-Acetylornithine + 2-Oxoglutarate <=> N-Acetyl-L-glutamate 5-semialdehyde + L-Glutamate (R02283, EC 2.6.1.11). Catalysed by acetylornithine/N-succinyldiaminopimelate aminotransferase: ODI_R0210, ODI_R1749.
  (R,R)-Butane-2,3-diol <=> (R)-Acetoin. (R,R)-Butane-2,3-diol + NAD+ <=> (R)-Acetoin + NADH + H+ (R02946, EC 1.1.1.4). Catalysed by meso-butanediol dehydrogenase / (S,S)-butanediol dehydrogenase / diacetyl reductase: ODI_R3186.
  (S)-3-Hydroxybutanoyl-CoA <=> Crotonoyl-CoA. (S)-3-Hydroxybutanoyl-CoA <=> Crotonoyl-CoA + H2O (R03026, EC 4.2.1.150, 4.2.1.17). Catalysed by enoyl-CoA hydratase: ODI_R4122; short-chain-enoyl-CoA hydratase: ODI_R3349, ODI_R3783; 3-hydroxyacyl-CoA dehydrogenase / enoyl-CoA hydratase / 3-hydroxybutyryl-CoA epimerase: ODI_R2940.
  (S)-2-Methylbutanoyl-CoA <=> 2-Methylbut-2-enoyl-CoA. (S)-2-Methylbutanoyl-CoA + Acceptor <=> 2-Methylbut-2-enoyl-CoA + Reduced acceptor (R03172, EC 1.3.8.5, 1.3.8.7). Catalysed by acyl-CoA dehydrogenase: ODI_R1508; short-chain 2-methylacyl-CoA dehydrogenase: ODI_R3782.
  (S,S)-Butane-2,3-diol <=> (S)-Acetoin. (S,S)-Butane-2,3-diol + NAD+ <=> (S)-Acetoin + NADH + H+ (R03707, EC 1.1.1.76). Catalysed by meso-butanediol dehydrogenase / (S,S)-butanediol dehydrogenase / diacetyl reductase: ODI_R3186.
  5-Phosphoribosylamine <=> 5'-Phosphoribosylglycinamide. ATP + 5-Phosphoribosylamine + Glycine <=> ADP + Orthophosphate + 5'-Phosphoribosylglycinamide (R04144, EC 6.3.4.13). Catalysed by phosphoribosylamine---glycine ligase: ODI_R1667.
  5'-Phosphoribosylglycinamide <=> 5'-Phosphoribosyl-N-formylglycinamide. 10-Formyltetrahydrofolate + 5'-Phosphoribosylglycinamide <=> Tetrahydrofolate + 5'-Phosphoribosyl-N-formylglycinamide (R04325, EC 2.1.2.2). Catalysed by phosphoribosylglycinamide formyltransferase 1: ODI_R1810.
  5'-Phosphoribosyl-N-formylglycinamide <=> 2-(Formamido)-N1-(5'-phosphoribosyl)acetamidine. ATP + 5'-Phosphoribosyl-N-formylglycinamide + L-Glutamine + H2O <=> ADP + Orthophosphate + 2-(Formamido)-N1-(5'-phosphoribosyl)acetamidine + L-Glutamate (R04463, EC 6.3.5.3). Catalysed by phosphoribosylformylglycinamidine synthase: ODI_R2749.
  2-(Formamido)-N1-(5'-phosphoribosyl)acetamidine <=> Aminoimidazole ribotide. ATP + 2-(Formamido)-N1-(5'-phosphoribosyl)acetamidine <=> ADP + Orthophosphate + Aminoimidazole ribotide (R04208, EC 6.3.3.1). Catalysed by phosphoribosylformylglycinamidine cyclo-ligase: ODI_R1056.
  Aminoimidazole ribotide <=> 5-Carboxyamino-1-(5-phospho-D-ribosyl)imidazole. ATP + Aminoimidazole ribotide + HCO3- <=> ADP + Orthophosphate + 5-Carboxyamino-1-(5-phospho-D-ribosyl)imidazole (R07404, EC 6.3.4.18). Catalysed by 5-(carboxyamino)imidazole ribonucleotide synthase: ODI_R3289.
  5-Carboxyamino-1-(5-phospho-D-ribosyl)imidazole <=> 1-(5-Phospho-D-ribosyl)-5-amino-4-imidazolecarboxylate (R07405, EC 5.4.99.18). Catalysed by 5-(carboxyamino)imidazole ribonucleotide mutase: ODI_R3290.
  1-(5-Phospho-D-ribosyl)-5-amino-4-imidazolecarboxylate <=> 1-(5'-Phosphoribosyl)-5-amino-4-(N-succinocarboxamide)-imidazole. ATP + 1-(5-Phospho-D-ribosyl)-5-amino-4-imidazolecarboxylate + L-Aspartate <=> ADP + Orthophosphate + 1-(5'-Phosphoribosyl)-5-amino-4-(N-succinocarboxamide)-imidazole (R04591, EC 6.3.2.6). Catalysed by phosphoribosylaminoimidazole-succinocarboxamide synthase: ODI_R3293.
  1-(5'-Phosphoribosyl)-5-amino-4-(N-succinocarboxamide)-imidazole <=> 1-(5'-Phosphoribosyl)-5-amino-4-imidazolecarboxamide. 1-(5'-Phosphoribosyl)-5-amino-4-(N-succinocarboxamide)-imidazole <=> Fumarate + 1-(5'-Phosphoribosyl)-5-amino-4-imidazolecarboxamide (R04559, EC 4.3.2.2). Catalysed by adenylosuccinate lyase: ODI_R1699.
  1-(5'-Phosphoribosyl)-5-amino-4-imidazolecarboxamide <=> 1-(5'-Phosphoribosyl)-5-formamido-4-imidazolecarboxamide. 10-Formyltetrahydrofolate + 1-(5'-Phosphoribosyl)-5-amino-4-imidazolecarboxamide <=> Tetrahydrofolate + 1-(5'-Phosphoribosyl)-5-formamido-4-imidazolecarboxamide (R04560, EC 2.1.2.3). Catalysed by phosphoribosylaminoimidazolecarboxamide formyltransferase / IMP cyclohydrolase: ODI_R1060.
  5'-Phosphoribosylglycinamide <=> 5'-Phosphoribosyl-N-formylglycinamide. Formate + ATP + 5'-Phosphoribosylglycinamide <=> ADP + Orthophosphate + 5'-Phosphoribosyl-N-formylglycinamide (R06974, EC 6.3.1.21). Catalysed by phosphoribosylglycinamide formyltransferase 2: ODI_R0510.
  (2S,3S)-3-Hydroxy-2-methylbutanoyl-CoA <=> 2-Methylacetoacetyl-CoA. (2S,3S)-3-Hydroxy-2-methylbutanoyl-CoA + NAD+ <=> 2-Methylacetoacetyl-CoA + NADH + H+ (R04203, EC 1.1.1.35). Catalysed by 3-hydroxyacyl-CoA dehydrogenase / enoyl-CoA hydratase / 3-hydroxybutyryl-CoA epimerase: ODI_R2940.
  (2S,3S)-3-Hydroxy-2-methylbutanoyl-CoA <=> 2-Methylbut-2-enoyl-CoA. (2S,3S)-3-Hydroxy-2-methylbutanoyl-CoA <=> 2-Methylbut-2-enoyl-CoA + H2O (R04204, EC 4.2.1.17). Catalysed by enoyl-CoA hydratase: ODI_R4122; 3-hydroxyacyl-CoA dehydrogenase / enoyl-CoA hydratase / 3-hydroxybutyryl-CoA epimerase: ODI_R2940.
  2-Octaprenyl-6-methoxy-1,4-benzoquinone <=> 2-Octaprenyl-3-methyl-6-methoxy-1,4-benzoquinone. 2-Octaprenyl-6-methoxy-1,4-benzoquinone + S-Adenosyl-L-methionine <=> 2-Octaprenyl-3-methyl-6-methoxy-1,4-benzoquinone + S-Adenosyl-L-homocysteine (R04990). Catalysed by demethylmenaquinone methyltransferase / 2-methoxy-6-polyprenyl-1,4-benzoquinol methylase: ODI_R0558.
  2-Octaprenyl-3-methyl-5-hydroxy-6-methoxy-1,4-benzoquinone <=> Ubiquinone-8. 2-Octaprenyl-3-methyl-5-hydroxy-6-methoxy-1,4-benzoquinone + S-Adenosyl-L-methionine <=> Ubiquinone-8 + S-Adenosyl-L-homocysteine (R05614, EC 2.1.1.64). Catalysed by 2-polyprenyl-6-hydroxyphenyl methylase / 3-demethylubiquinone-9 3-methyltransferase: ODI_R1515.
  meso-2,3-Butanediol <=> (R)-Acetoin. meso-2,3-Butanediol + NAD+ <=> (R)-Acetoin + NADH + H+ (R10505, EC 1.1.1.-). Catalysed by meso-butanediol dehydrogenase / (S,S)-butanediol dehydrogenase / diacetyl reductase: ODI_R3186.
  Very-long-chain acyl-CoA <=> Very-long-chain alpha-carboxyacyl-CoA. ATP + Very-long-chain acyl-CoA + HCO3- <=> ADP + Orthophosphate + Very-long-chain alpha-carboxyacyl-CoA (R13256, EC 6.4.1.-). Catalysed by acetyl-CoA/propionyl-CoA/long-chain acyl-CoA carboxylase, biotin carboxylase, biotin carboxyl carrier protein: ODI_R3843.
  UDP-glucose <=> D-Glucose 1-phosphate. UTP + D-Glucose 1-phosphate <=> Diphosphate + UDP-glucose (R00289, EC 2.7.7.9). Catalysed by UTP--glucose-1-phosphate uridylyltransferase: ODI_R1074.
  Prephytoene diphosphate <=> all-trans-Phytoene + Diphosphate (R07270, EC 2.5.1.32). Catalysed by 15-cis-phytoene synthase: ODI_R1606.
  Enzyme N6-(dihydrolipoyl)lysine + NAD+ <=> Enzyme N6-(lipoyl)lysine + NADH + H+ (R07618, EC 1.8.1.4). Catalysed by dihydrolipoyl dehydrogenase: ODI_R2423, ODI_R2433, ODI_R2874.
  Pre-alcaligin + ATP <=> Alcaligin + Diphosphate + AMP (R13592, EC 6.3.2.-). Catalysed by alcaligin synthetase: ODI_R2473.

Other genes on the map:
  ODI_R1422: phosphate acyltransferase [K03621; EC 2.3.1.274]
  ODI_R2380: 2-(all-trans-polyprenyl)phenol 6-hydroxylase (prephenate) accessory factor UbiT [K24843]

The pathway described above: Biosynthesis of secondary metabolites - Orrella dioscoreae
KEGG pathway odi01110

Modules complete in this genome:
  Valine/isoleucine biosynthesis, pyruvate => valine / 2-oxobutanoate => isoleucine (M00019)
  Shikimate pathway, phosphoenolpyruvate + erythrose-4P => chorismate (M00022)
  Tryptophan biosynthesis, chorismate => tryptophan (M00023)
  Phenylalanine biosynthesis, chorismate => phenylpyruvate => phenylalanine (M00024)
  Histidine biosynthesis, PRPP => histidine (M00026)
  Glyoxylate cycle (M00012)
  Ubiquinone biosynthesis, prokaryotes, chorismate (+ polyprenyl-PP) => ubiquinol (M00117)
  Threonine biosynthesis, aspartate => homoserine => threonine (M00018)
  Heme biosynthesis, plants and bacteria, glutamate => heme (M00121)
  Leucine biosynthesis, 2-oxoisovalerate => 2-oxoisocaproate (M00432)
  Siroheme biosynthesis, glutamyl-tRNA => siroheme (M00846)
  dTDP-L-Rha biosynthesis, Glc-1P => dTDP-L-Rha (M00793)
  Ubiquinone biosynthesis, O2-independent, prokaryotes, chorismate (+ polyprenyl-PP) => ubiquinol (M00989)
